filtered-Reactions.tbl (DriesClose/Validation-PaRMMoSaHN): iso-bile acids biosynthesis I
Organism: an organism or community that the file does not name
8 reactions and 2 genes.

reaction | equation | compartment | EC | gene rule | PMID
rxn02890_c0: 3alpha-Hydroxy-5beta-cholanate:NAD+ oxidoreductase | NAD + Lithocholate ⇌ H+ + NADH + 3-Oxo-5beta-cholanate | cytosol | 1.1.1.52 | EABAIN_05235 | -
rxn41954_c0: 3beta-hydroxycholanate 3-dehydrogenase (NAD+) forming isoLCA | NAD + Isolithocholate ⇌ H+ + NADH + 3-Oxo-5beta-cholanate | cytosol | 1.1.1.357 | EABAIN_04295 | -
rxn21854_c0: 3,7,12-trioxo-5beta-cholanate dehydrogenase | NAD + Cholate ⇌ H+ + NADH + (5beta,7alpha,12alpha)-7,12-dihydroxy-3-oxocholan-24-oate | cytosol | 1.1.1.52 | EABAIN_05235 | -
rxn21855_c0: 3beta-hydroxysteroid dehydrogenase | H+ + NADH + (5beta,7alpha,12alpha)-7,12-dihydroxy-3-oxocholan-24-oate ⇌ NAD + (3beta,5beta,7alpha,12alpha)-3,7,12-trihydroxycholan-24-oate | cytosol | 1.1.1.391 | EABAIN_04295 | -
rxn42927_c0: 3beta-hydroxycholanate 3-dehydrogenase (NAD+) forming isoDCA | NAD + 3beta,12alpha-dihydroxy-5beta-cholan-24-oate ⇌ H+ + NADH + (5beta,12alpha)-12-hydroxy-3-oxocholan-24-oate | cytosol | 1.1.1.357 | EABAIN_04295 | -
rxn45097_c0: 3alpha-hydroxycholanate dehydrogenase (NAD+) utilizing DCA | NAD + Deoxycholate ⇌ H+ + NADH + (5beta,12alpha)-12-hydroxy-3-oxocholan-24-oate | cytosol | - | EABAIN_05235 | -
rxn90075_c0: 3-alpha hydroxysteroid dehydrogenase, NAD+ dependent | NAD [cytosol] + Cholate [extracellular space] ⇌ H+ [cytosol] + NADH [cytosol] + (5beta,7alpha,12alpha)-7,12-dihydroxy-3-oxocholan-24-oate [extracellular space] | several | 1.1.1.52 | EABAIN_05235 | -
rxn90076_c0: 3-beta hydroxysteroid dehydrogenase, NAD+ dependent | H+ [cytosol] + NADH [cytosol] + (5beta,7alpha,12alpha)-7,12-dihydroxy-3-oxocholan-24-oate [extracellular space] ⇌ NAD [cytosol] + (3beta,5beta,7alpha,12alpha)-3,7,12-trihydroxycholan-24-oate [extracellular space] | several | 1.1.1.391 | EABAIN_04295 | -